# Lipoic acid metabolism - Legionella pneumophila subsp. pneumophila LPE509
KEGG pathway lpu00785
Organism: Legionella pneumophila subsp. pneumophila LPE509 (Prokaryotes > Bacteria > other Gammaproteobacteria > Legionella)
Genes are placed on KEGG's reference pathway by orthology. The organism may not use every step.
Class: Metabolism > Metabolism of cofactors and vitamins

Pyruvate oxidation, pyruvate => acetyl-CoA (module M00307, complete in this genome)
1) Pyruvate + Thiamin diphosphate => 2-(alpha-Hydroxyethyl)thiamine diphosphate. Pyruvate + Thiamin diphosphate <=> 2-(alpha-Hydroxyethyl)thiamine diphosphate + CO2 (R00014, EC 1.2.4.1). Catalysed by pyruvate dehydrogenase E1 component: LPE509_01698.
2) 2-(alpha-Hydroxyethyl)thiamine diphosphate + Enzyme N6-(lipoyl)lysine <=> [Dihydrolipoyllysine-residue acetyltransferase] S-acetyldihydrolipoyllysine + Thiamin diphosphate (R03270, EC 1.2.4.1). Catalysed by pyruvate dehydrogenase E1 component: LPE509_01698.
3) [Dihydrolipoyllysine-residue acetyltransferase] S-acetyldihydrolipoyllysine => Acetyl-CoA + Enzyme N6-(dihydrolipoyl)lysine. Acetyl-CoA + Enzyme N6-(dihydrolipoyl)lysine <=> CoA + [Dihydrolipoyllysine-residue acetyltransferase] S-acetyldihydrolipoyllysine (R02569, EC 2.3.1.12). Catalysed by pyruvate dehydrogenase E2 component (dihydrolipoyllysine-residue acetyltransferase): LPE509_01699.
* Alternative to steps 1-3: Pyruvate => Acetyl-CoA. Pyruvate + CoA + NAD+ <=> Acetyl-CoA + CO2 + NADH + H+ (R00209, EC 1.2.1.104). Catalysed by pyruvate dehydrogenase E1 component: LPE509_01698; dihydrolipoyl dehydrogenase: LPE509_01700; pyruvate dehydrogenase E2 component (dihydrolipoyllysine-residue acetyltransferase): LPE509_01699.
4) Enzyme N6-(dihydrolipoyl)lysine <=> Enzyme N6-(lipoyl)lysine. Enzyme N6-(dihydrolipoyl)lysine + NAD+ <=> Enzyme N6-(lipoyl)lysine + NADH + H+ (R07618, EC 1.8.1.4). Catalysed by dihydrolipoyl dehydrogenase: LPE509_01700.

Lipoic acid biosynthesis, plants and bacteria, octanoyl-ACP => dihydrolipoyl-E2/H (module M00881, complete in this genome)
1) Octanoyl-[acp] => [Lipoyl-carrier protein E2]-N6-octanoyl-L-lysine. Octanoyl-[acp] + Lipoyl-carrier protein E2 <=> [Lipoyl-carrier protein E2]-N6-octanoyl-L-lysine + Acyl-carrier protein (R12427, EC 2.3.1.181). Catalysed by lipoyl(octanoyl) transferase: LPE509_01691.
2) [Lipoyl-carrier protein E2]-N6-octanoyl-L-lysine => Enzyme N6-(dihydrolipoyl)lysine. [Lipoyl-carrier protein E2]-N6-octanoyl-L-lysine + [Fe-S] cluster scaffold protein carrying a [4Fe-4S]2+ cluster + 2 S-Adenosyl-L-methionine + 2 Reduced [2Fe-2S] ferredoxin + 8 H+ <=> Enzyme N6-(dihydrolipoyl)lysine + [Fe-S] cluster scaffold protein + 2 Hydrogen sulfide + 4 Fe2+ + 2 L-Methionine + 2 5'-Deoxyadenosine + 2 Oxidized [2Fe-2S] ferredoxin (R12423, EC 2.8.1.8). Catalysed by lipoyl synthase: LPE509_02468.
3) From the substrate of step 1: Octanoyl-[acp] => [Glycine cleavage system H]-N6-octanoyl-L-lysine. Octanoyl-[acp] + Glycine cleavage system H <=> [Glycine cleavage system H]-N6-octanoyl-L-lysine + Acyl-carrier protein (R12428, EC 2.3.1.181). Catalysed by lipoyl(octanoyl) transferase: LPE509_01691.
4) [Glycine cleavage system H]-N6-octanoyl-L-lysine => Dihydrolipoylprotein. [Glycine cleavage system H]-N6-octanoyl-L-lysine + [Fe-S] cluster scaffold protein carrying a [4Fe-4S]2+ cluster + 2 S-Adenosyl-L-methionine + 2 Reduced [2Fe-2S] ferredoxin + 8 H+ <=> Dihydrolipoylprotein + [Fe-S] cluster scaffold protein + 2 Hydrogen sulfide + 4 Fe2+ + 2 L-Methionine + 2 5'-Deoxyadenosine + 2 Oxidized [2Fe-2S] ferredoxin (R12424, EC 2.8.1.8). Catalysed by lipoyl synthase: LPE509_02468.

Glycine cleavage system (module M00621, complete in this genome)
1) Glycine + Lipoylprotein <=> [Protein]-S8-aminomethyldihydrolipoyllysine + CO2 (R03425, EC 1.4.4.2). Catalysed by glycine cleavage system P protein (glycine dehydrogenase) subunit 1: LPE509_03122; glycine cleavage system P protein (glycine dehydrogenase) subunit 2: LPE509_03124.
2) [Protein]-S8-aminomethyldihydrolipoyllysine + Tetrahydrofolate <=> Dihydrolipoylprotein + 5,10-Methylenetetrahydrofolate + Ammonia (R04125, EC 2.1.2.10). Catalysed by glycine cleavage system T protein (aminomethyltransferase): LPE509_03120.
3) Dihydrolipoylprotein <=> Lipoylprotein. Dihydrolipoylprotein + NAD+ <=> Lipoylprotein + NADH + H+ (R03815, EC 1.8.1.4). Catalysed by dihydrolipoyl dehydrogenase: LPE509_01700.
4) From the substrate of step 2: Glycine + Tetrahydrofolate => Ammonia + 5,10-Methylenetetrahydrofolate. Glycine + Tetrahydrofolate + NAD+ <=> 5,10-Methylenetetrahydrofolate + Ammonia + CO2 + NADH + H+ (R01221, EC 1.4.1.27). Catalysed by glycine cleavage system P protein (glycine dehydrogenase) subunit 1: LPE509_03122; glycine cleavage system P protein (glycine dehydrogenase) subunit 2: LPE509_03124; dihydrolipoyl dehydrogenase: LPE509_01700; glycine cleavage system T protein (aminomethyltransferase): LPE509_03120; glycine cleavage system H protein: LPE509_03121.

Further reactions
* Links Enzyme N6-(dihydrolipoyl)lysine + 2-Methylpropanoyl-CoA and [Dihydrolipoyllysine-residue (2-methylpropanoyl)transferase] S-(2-methylpropanoyl)dihydrolipoyllysine. 2-Methylpropanoyl-CoA + Enzyme N6-(dihydrolipoyl)lysine <=> CoA + [Dihydrolipoyllysine-residue (2-methylpropanoyl)transferase] S-(2-methylpropanoyl)dihydrolipoyllysine (R02662, EC 2.3.1.168). Catalysed by 2-oxoisovalerate dehydrogenase E2 component (dihydrolipoyl transacylase): LPE509_01641.
* Links Enzyme N6-(dihydrolipoyl)lysine + (S)-2-Methylbutanoyl-CoA and [Dihydrolipoyllysine-residue (2-methylpropanoyl)transferase] S-(2-methylbutanoyl)dihydrolipoyllysine. (S)-2-Methylbutanoyl-CoA + Enzyme N6-(dihydrolipoyl)lysine <=> CoA + [Dihydrolipoyllysine-residue (2-methylpropanoyl)transferase] S-(2-methylbutanoyl)dihydrolipoyllysine (R03174, EC 2.3.1.168). Catalysed by 2-oxoisovalerate dehydrogenase E2 component (dihydrolipoyl transacylase): LPE509_01641.
* Links Enzyme N6-(dihydrolipoyl)lysine + 3-Methylbutanoyl-CoA and [Dihydrolipoyllysine-residue (2-methylpropanoyl)transferase] S-(3-methylbutanoyl)dihydrolipoyllysine. 3-Methylbutanoyl-CoA + Enzyme N6-(dihydrolipoyl)lysine <=> CoA + [Dihydrolipoyllysine-residue (2-methylpropanoyl)transferase] S-(3-methylbutanoyl)dihydrolipoyllysine (R04097, EC 2.3.1.168). Catalysed by 2-oxoisovalerate dehydrogenase E2 component (dihydrolipoyl transacylase): LPE509_01641.
* 2-Oxoglutarate + Thiamin diphosphate => 3-Carboxy-1-hydroxypropyl-ThPP. 2-Oxoglutarate + Thiamin diphosphate <=> 3-Carboxy-1-hydroxypropyl-ThPP + CO2 (R00621, EC 1.2.4.2). Catalysed by 2-oxoglutarate dehydrogenase E1 component: LPE509_02682.
* 3-Carboxy-1-hydroxypropyl-ThPP + Enzyme N6-(lipoyl)lysine <=> [Dihydrolipoyllysine-residue succinyltransferase] S-succinyldihydrolipoyllysine + Thiamin diphosphate (R03316, EC 1.2.4.2). Catalysed by 2-oxoglutarate dehydrogenase E1 component: LPE509_02682.
* Links Thiamin diphosphate + 3-Methyl-2-oxobutanoic acid and 2-Methyl-1-hydroxypropyl-ThPP. 3-Methyl-2-oxobutanoic acid + Thiamin diphosphate <=> 2-Methyl-1-hydroxypropyl-ThPP + CO2 (R07599, EC 1.2.4.4). Catalysed by 2-oxoisovalerate dehydrogenase E1 component subunit alpha: LPE509_01643; 2-oxoisovalerate dehydrogenase E1 component subunit beta: LPE509_01642; 2-oxoisovalerate dehydrogenase E1 component: LPE509_00460.
* Links 2-Methyl-1-hydroxypropyl-ThPP + Enzyme N6-(lipoyl)lysine and Thiamin diphosphate + [Dihydrolipoyllysine-residue (2-methylpropanoyl)transferase] S-(2-methylpropanoyl)dihydrolipoyllysine. 2-Methyl-1-hydroxypropyl-ThPP + Enzyme N6-(lipoyl)lysine <=> [Dihydrolipoyllysine-residue (2-methylpropanoyl)transferase] S-(2-methylpropanoyl)dihydrolipoyllysine + Thiamin diphosphate (R07600, EC 1.2.4.4). Catalysed by 2-oxoisovalerate dehydrogenase E1 component subunit alpha: LPE509_01643; 2-oxoisovalerate dehydrogenase E1 component subunit beta: LPE509_01642; 2-oxoisovalerate dehydrogenase E1 component: LPE509_00460.
* Links Thiamin diphosphate + 4-Methyl-2-oxopentanoate and 3-Methyl-1-hydroxybutyl-ThPP. 4-Methyl-2-oxopentanoate + Thiamin diphosphate <=> 3-Methyl-1-hydroxybutyl-ThPP + CO2 (R07601, EC 1.2.4.4). Catalysed by 2-oxoisovalerate dehydrogenase E1 component subunit alpha: LPE509_01643; 2-oxoisovalerate dehydrogenase E1 component subunit beta: LPE509_01642; 2-oxoisovalerate dehydrogenase E1 component: LPE509_00460.
* Links 3-Methyl-1-hydroxybutyl-ThPP + Enzyme N6-(lipoyl)lysine and Thiamin diphosphate + [Dihydrolipoyllysine-residue (2-methylpropanoyl)transferase] S-(3-methylbutanoyl)dihydrolipoyllysine. 3-Methyl-1-hydroxybutyl-ThPP + Enzyme N6-(lipoyl)lysine <=> [Dihydrolipoyllysine-residue (2-methylpropanoyl)transferase] S-(3-methylbutanoyl)dihydrolipoyllysine + Thiamin diphosphate (R07602, EC 1.2.4.4). Catalysed by 2-oxoisovalerate dehydrogenase E1 component subunit alpha: LPE509_01643; 2-oxoisovalerate dehydrogenase E1 component subunit beta: LPE509_01642; 2-oxoisovalerate dehydrogenase E1 component: LPE509_00460.
* Links Thiamin diphosphate + (S)-3-Methyl-2-oxopentanoic acid and 2-Methyl-1-hydroxybutyl-ThPP. (S)-3-Methyl-2-oxopentanoic acid + Thiamin diphosphate <=> 2-Methyl-1-hydroxybutyl-ThPP + CO2 (R07603, EC 1.2.4.4). Catalysed by 2-oxoisovalerate dehydrogenase E1 component subunit alpha: LPE509_01643; 2-oxoisovalerate dehydrogenase E1 component subunit beta: LPE509_01642; 2-oxoisovalerate dehydrogenase E1 component: LPE509_00460.
* Links 2-Methyl-1-hydroxybutyl-ThPP + Enzyme N6-(lipoyl)lysine and Thiamin diphosphate + [Dihydrolipoyllysine-residue (2-methylpropanoyl)transferase] S-(2-methylbutanoyl)dihydrolipoyllysine. 2-Methyl-1-hydroxybutyl-ThPP + Enzyme N6-(lipoyl)lysine <=> [Dihydrolipoyllysine-residue (2-methylpropanoyl)transferase] S-(2-methylbutanoyl)dihydrolipoyllysine + Thiamin diphosphate (R07604, EC 1.2.4.4). Catalysed by 2-oxoisovalerate dehydrogenase E1 component subunit alpha: LPE509_01643; 2-oxoisovalerate dehydrogenase E1 component subunit beta: LPE509_01642; 2-oxoisovalerate dehydrogenase E1 component: LPE509_00460.
* [Dihydrolipoyllysine-residue succinyltransferase] S-glutaryldihydrolipoyllysine => Enzyme N6-(dihydrolipoyl)lysine + Glutaryl-CoA. Glutaryl-CoA + Enzyme N6-(dihydrolipoyl)lysine <=> CoA + [Dihydrolipoyllysine-residue succinyltransferase] S-glutaryldihydrolipoyllysine (R02571, EC 2.3.1.61). Catalysed by 2-oxoglutarate dehydrogenase E2 component (dihydrolipoamide succinyltransferase): LPE509_02681.
* [Dihydrolipoyllysine-residue succinyltransferase] S-succinyldihydrolipoyllysine => Succinyl-CoA + Enzyme N6-(dihydrolipoyl)lysine. Succinyl-CoA + Enzyme N6-(dihydrolipoyl)lysine <=> CoA + [Dihydrolipoyllysine-residue succinyltransferase] S-succinyldihydrolipoyllysine (R02570, EC 2.3.1.61). Catalysed by 2-oxoglutarate dehydrogenase E2 component (dihydrolipoamide succinyltransferase): LPE509_02681.

Modules complete in this genome
* Glycine cleavage system (M00621)
* Pyruvate oxidation, pyruvate => acetyl-CoA (M00307)
* Lipoic acid biosynthesis, plants and bacteria, octanoyl-ACP => dihydrolipoyl-E2/H (M00881)
